Pathway: Carbon fixation in photosynthetic organisms - Salmonella enterica subsp. enterica serovar Newport USMARC-S3124.1
KEGG pathway senn00710
Organism: Salmonella enterica subsp. enterica serovar Newport USMARC-S3124.1 (Prokaryotes > Bacteria > Enterobacteria > Salmonella)
The steps and any description are KEGG's general ones. This genome's genes are matched to them by orthology.
Class: Metabolism > Energy metabolism

CAM (Crassulacean acid metabolism), dark (module M00168, complete in this genome)
Step 1: Phosphoenolpyruvate + CO2 => Oxaloacetate. Orthophosphate + Oxaloacetate <=> H2O + Phosphoenolpyruvate + CO2 (R00345, EC 4.1.1.31). Catalysed by phosphoenolpyruvate carboxylase: SN31241_45670.
Step 2: Oxaloacetate => (S)-Malate. (S)-Malate + NAD+ <=> Oxaloacetate + NADH + H+ (R00342, EC 1.1.1.37). Catalysed by malate dehydrogenase: SN31241_44830.

Reductive pentose phosphate cycle (Calvin cycle) (module M00165, partly present)
Step 1: CO2 + D-Ribulose 1,5-bisphosphate => 3-Phospho-D-glycerate. Reaction R00024. No gene is listed for this step.
Step 2: 3-Phospho-D-glycerate => 3-Phospho-D-glyceroyl phosphate. ATP + 3-Phospho-D-glycerate <=> ADP + 3-Phospho-D-glyceroyl phosphate (R01512, EC 2.7.2.3). Catalysed by phosphoglycerate kinase: SN31241_41850.
Step 3: 3-Phospho-D-glyceroyl phosphate => D-Glyceraldehyde 3-phosphate. D-Glyceraldehyde 3-phosphate + Orthophosphate + NAD+ <=> 3-Phospho-D-glyceroyl phosphate + NADH + H+ (R01061, EC 1.2.1.12). Catalysed by glyceraldehyde 3-phosphate dehydrogenase (phosphorylating): SN31241_23630.
Step 4: D-Glyceraldehyde 3-phosphate <=> Glycerone phosphate (R01015, EC 5.3.1.1). Catalysed by triosephosphate isomerase (TIM): SN31241_46070.
Step 5: D-Glyceraldehyde 3-phosphate + Glycerone phosphate => D-Fructose 1,6-bisphosphate. D-Fructose 1,6-bisphosphate <=> Glycerone phosphate + D-Glyceraldehyde 3-phosphate (R01068, EC 4.1.2.13). Catalysed by fructose-bisphosphate aldolase, class II: SN31241_41840; fructose-bisphosphate aldolase, class I: SN31241_32520.
Step 6: D-Fructose 1,6-bisphosphate => D-Fructose 6-phosphate. D-Fructose 1,6-bisphosphate + H2O <=> D-Fructose 6-phosphate + Orthophosphate (R00762, EC 3.1.3.11). Catalysed by fructose-1,6-bisphosphatase II: SN31241_41940, SN31241_46030; fructose-1,6-bisphosphatase I: SN31241_8040.
Step 7: D-Fructose 6-phosphate + D-Glyceraldehyde 3-phosphate <=> D-Erythrose 4-phosphate + D-Xylulose 5-phosphate (R01067, EC 2.2.1.1). Catalysed by transketolase: SN31241_34460, SN31241_34470, SN31241_35790, SN31241_41980.
Step 8: D-Erythrose 4-phosphate + Glycerone phosphate => Sedoheptulose 1,7-bisphosphate. Sedoheptulose 1,7-bisphosphate <=> Glycerone phosphate + D-Erythrose 4-phosphate (R01829, EC 4.1.2.13). Catalysed by fructose-bisphosphate aldolase, class II: SN31241_41840; fructose-bisphosphate aldolase, class I: SN31241_32520.
Step 9: From the product of step 7: D-Erythrose 4-phosphate + D-Fructose 6-phosphate => Sedoheptulose 7-phosphate + D-Glyceraldehyde 3-phosphate. Sedoheptulose 7-phosphate + D-Glyceraldehyde 3-phosphate <=> D-Erythrose 4-phosphate + D-Fructose 6-phosphate (R08575, EC 2.2.1.2). Catalysed by transaldolase: SN31241_35780, SN31241_9820.
Step 10: From the product of step 8: Sedoheptulose 1,7-bisphosphate => Sedoheptulose 7-phosphate. Reaction R01845. No gene is listed for this step.
Step 11: Sedoheptulose 7-phosphate + D-Glyceraldehyde 3-phosphate <=> D-Ribose 5-phosphate + D-Xylulose 5-phosphate (R01641, EC 2.2.1.1). Catalysed by transketolase: SN31241_34460, SN31241_34470, SN31241_35790, SN31241_41980.
Step 12: D-Ribose 5-phosphate <=> D-Ribulose 5-phosphate (R01056, EC 5.3.1.6). Catalysed by ribose 5-phosphate isomerase A: SN31241_41770.
Step 13: From the product of step 11: D-Xylulose 5-phosphate => D-Ribulose 5-phosphate. D-Ribulose 5-phosphate <=> D-Xylulose 5-phosphate (R01529, EC 5.1.3.1). Catalysed by ribulose-phosphate 3-epimerase: SN31241_4040, SN31241_46080.
Step 14: D-Ribulose 5-phosphate => D-Ribulose 1,5-bisphosphate. ATP + D-Ribulose 5-phosphate <=> ADP + D-Ribulose 1,5-bisphosphate (R01523, EC 2.7.1.19). Catalysed by phosphoribulokinase: SN31241_4240.

Further reactions
* Oxaloacetate => Phosphoenolpyruvate. ATP + Oxaloacetate <=> ADP + Phosphoenolpyruvate + CO2 (R00341, EC 4.1.1.49). Catalysed by phosphoenolpyruvate carboxykinase (ATP): SN31241_3870.
* (S)-Malate <=> Pyruvate + CO2. (S)-Malate + NADP+ <=> Pyruvate + CO2 + NADPH + H+ (R00216, EC 1.1.1.40). Catalysed by malate dehydrogenase (oxaloacetate-decarboxylating)(NADP+): SN31241_35760.

Modules complete in this genome
* CAM (Crassulacean acid metabolism), dark (M00168)
